A KEGG organism pathway
Organism: Nostoc sp. PCC 7120 (Prokaryotes > Bacteria > Cyanobacteriota > Nostoc)
The steps and any description are KEGG's general ones. This genome's genes are matched to them by orthology.

Reactions
  Chloroacetaldehyde => Chloroacetic acid. Chloroacetaldehyde + NAD+ + H2O <=> Chloroacetic acid + NADH + H+ (R05286, EC 1.2.1.3). Catalysed by aldehyde dehydrogenase (NAD+): alr3672.
  Chloroacetic acid => Glycolate. Chloroacetic acid + H2O <=> Glycolate + Hydrochloric acid (R05287, EC 3.8.1.3). Catalysed by haloacetate dehalogenase: alr0039.
  trans-3-Chloro-2-propene-1-ol => trans-3-Chloroallyl aldehyde. trans-3-Chloro-2-propene-1-ol + NAD+ <=> trans-3-Chloroallyl aldehyde + NADH + H+ (R05233, EC 1.1.1.1). Catalysed by S-(hydroxymethyl)glutathione dehydrogenase / alcohol dehydrogenase: all2810; alcohol dehydrogenase, propanol-preferring: all0879.
  trans-3-Chloroallyl aldehyde => trans-3-Chloroacrylic acid. trans-3-Chloroallyl aldehyde + H2O <=> trans-3-Chloroacrylic acid + 2 H+ (R05237, EC 1.2.1.3). Catalysed by aldehyde dehydrogenase (NAD+): alr3672.
  cis-3-Chloro-2-propene-1-ol => cis-3-Chloroallyl aldehyde. cis-3-Chloro-2-propene-1-ol + NAD+ <=> cis-3-Chloroallyl aldehyde + NADH + H+ (R05234, EC 1.1.1.1). Catalysed by S-(hydroxymethyl)glutathione dehydrogenase / alcohol dehydrogenase: all2810; alcohol dehydrogenase, propanol-preferring: all0879.
  cis-3-Chloroallyl aldehyde => cis-3-Chloroacrylic acid. cis-3-Chloroallyl aldehyde + H2O <=> cis-3-Chloroacrylic acid + 2 H+ (R05238, EC 1.2.1.3). Catalysed by aldehyde dehydrogenase (NAD+): alr3672.
  Acetylene => Ethylene. Acetylene + Reduced ferredoxin + 2 H+ + ATP + H2O <=> Ethylene + Oxidized ferredoxin + ADP + Orthophosphate (R05496, EC 1.18.6.1). Catalysed by nitrogenase molybdenum-iron protein alpha chain: nifD (all1454); nitrogenase iron protein NifH: nifH (all1455), nifH2 (alr0874); nitrogenase molybdenum-iron protein beta chain: nifK (all1440).

The pathway described above: Chloroalkane and chloroalkene degradation - Nostoc sp. PCC 7120
KEGG pathway ana00625
Class: Metabolism > Xenobiotics biodegradation and metabolism
